One subsystem of Lactobacillus kunkeei strain LAla (Tjmoutinho/Lactobacillus), a genome-scale metabolic model of Apilactobacillus kunkeei: 8 reactions and 7 genes.
The model file names no subsystems; reactions are grouped by the subsystem or pathway that their identifiers have in BiGG, VMH, KEGG or MetaCyc, so a group may be only a fragment of its pathway.

- H2O + Nicotinamide => NH3 + Niacin in the cytosol. Nicotinamide amidohydrolase (EC 3.5.1.19, 3.5.1.4), encoded by 148814_._9_._peg_._477.
- PPi + Nicotinate ribonucleotide <=> PRPP + Niacin in the cytosol. Nicotinate D-ribonucleotide:diphosphate phosphoribosyltransferase (EC 2.4.2.11), encoded by 148814_._9_._peg_._348.
- H+ + PRPP + Quinolinate => CO2 + PPi + Nicotinate ribonucleotide in the cytosol. Nicotinate-nucleotide:pyrophosphate phosphoribosyltransferase (carboxylating) (EC 2.4.2.19), encoded by 148814_._9_._peg_._985.
- ATP + Nicotinate ribonucleotide <=> PPi + Deamido-NAD in the cytosol. ATP:nicotinamide-nucleotide adenylyltransferase (EC 2.7.7.1, 2.7.7.18), encoded by 148814_._9_._peg_._628 or 148814_._9_._peg_._628.
- ATP + NH3 + Deamido-NAD => NAD + PPi + AMP + 2 H+ in the cytosol. deamido-NAD+:ammonia ligase (AMP-forming) (EC 6.3.1.5, 6.3.5.1), encoded by 148814_._9_._peg_._349.
- ATP + N-Ribosylnicotinamide <=> ADP + H+ + Nicotinamide ribonucleotide in the cytosol. ATP:N-ribosylnicotinamide 5'-phosphotransferase (EC 2.7.1.22), encoded by 148814_._9_._peg_._821.
- ATP + Nicotinamide ribonucleotide <=> NAD + PPi in the cytosol. ATP:nicotinamide-nucleotide adenylyltransferase (EC 2.7.7.1, 2.7.7.18), encoded by 148814_._9_._peg_._628.
- ATP + NAD <=> NADP + ADP + H+ in the cytosol. ATP:NAD+ 2'-phosphotransferase (EC 2.7.1.23), encoded by 148814_._9_._peg_._922.

Genes: 148814_._9_._peg_._985, 148814_._9_._peg_._477, 148814_._9_._peg_._628, 148814_._9_._peg_._348, 148814_._9_._peg_._821, 148814_._9_._peg_._922, 148814_._9_._peg_._349

Subsystem: Nicotinate and nicotinamide metabolism